SRR9275248.asm1 (Gibbons-Lab/2021_microbiome_course_data): Lipid Metabolism
Organism: an organism or community that the file does not name
9 reactions and 6 genes.
The model file names no subsystems; reactions are grouped by the subsystem or pathway that their identifiers have in BiGG, VMH, KEGG or MetaCyc, so a group may be only a fragment of its pathway.

1. Alkaline phosphatase
   Dihydroxyacetone phosphate + H2O → Dihydroxyacetone + Phosphate  (cytosol)
   Genes: k141_30_90

2. 2-methylpropanoyl-CoA enzyme N6-dihydrolipoyllysine
   Dihydrolipoamide + Isobutyryl-CoA ⇌ S-(2-Methylpropanoyl)-dihydrolipoamide + Coenzyme A + H+  (cytosol)

3. BKDA2
   3-Methyl-2-oxobutanoate + Lipoamide → S-(2-Methylpropanoyl)-dihydrolipoamide + CO2  (cytosol)
   Genes: k141_11_22 and k141_11_23

4. Glycerate kinase
   ATP + (R)-Glycerate → 3-Phospho-D-glycerate + ADP + H+  (cytosol)
   Genes: k141_31_23

5. Glycerophosphodiester phosphodiesterase (Glycerophosphocholine)
   Sn-Glycero-3-phosphocholine + H2O → Choline + Glycerol 3-phosphate + H+  (extracellular space)
   Genes: k141_17_29

6. Glycerophosphodiester phosphodiesterase (Glycerophosphoethanolamine)
   Glycerophosphoglycerol + H2O → Glycerol 3-phosphate + Glycerol + H+  (extracellular space)
   Genes: k141_17_29

7. Glycerophosphodiester phosphodiesterase (Glycerophosphoserine)
   Glycerophosphoserine + H2O → Glycerol 3-phosphate + H+ + L-Serine  (extracellular space)
   Genes: k141_17_29

8. Glycerophosphodiester phosphodiesterase (Glycerophosphoglycerol)
   Glycerophosphoglycerol [extracellular space] + H2O [cytosol] → Glycerol 3-phosphate [cytosol] + Glycerol [cytosol] + H+ [cytosol]
   Genes: k141_17_29

9. NAD diphosphatase, peroxisomal
   H2O + Nicotinamide adenine dinucleotide ⇌ AMP + NMN + 2 H+  (cytosol)
   Genes: k141_28_98

Genes: k141_30_90, k141_11_22, k141_11_23, k141_31_23, k141_17_29, k141_28_98